Valine, leucine and isoleucine biosynthesis in Leuconostoc mesenteroides subsp. mesenteroides J18
Subsystem of Path2Models BMID000000141927, a genome-scale metabolic model of Leuconostoc mesenteroides subsp. mesenteroides J18. It holds 24 reactions and 11 genes.
The model assigns no subsystems; reactions are grouped by the KEGG pathway of their KEGG reaction, so a group may be only a fragment of its pathway. Arrows are two-way because the pipeline did not curate directions.

1. R03898, EC 4.2.1.35
   H2O + citraconate(2-) ⇌ D-erythro-3-methylmalate(2-)  (intracellular)
   Genes: MI1_08910 or MI1_08915
   KEGG R03898

2. (2R,3S)-3-methylmalate:NAD+ oxidoreductase, EC 1.1.1.85, 1.1.1.n5
   NADH(2-) + CO(2) + 2-oxobutanoate ⇌ D-erythro-3-methylmalate(2-) + NAD(+)  (intracellular)
   Genes: MI1_08920
   KEGG R00994

3. 3-Isopropylmalate:NAD+ oxidoreductase, EC 1.1.1.85
   H(+) + NADH(2-) + (2S)-2-isopropyl-3-oxosuccinate(2-) ⇌ NAD(+) + (2R,3S)-3-isopropylmalate(2-)  (intracellular)
   Genes: MI1_08920
   KEGG R04426

4. 3-Isopropylmalate hydro-lyase, EC 4.2.1.33
   (2R,3S)-3-isopropylmalate(2-) ⇌ 2-isopropylmaleate(2-) + H2O  (intracellular)
   Genes: MI1_08910 or MI1_08915
   KEGG R04001

5. 2-Isopropylmalate hydro-lyase, EC 4.2.1.33
   (2S)-2-isopropylmalate(2-) ⇌ 2-isopropylmaleate(2-) + H2O  (intracellular)
   Genes: MI1_08910 or MI1_08915
   KEGG R03968

6. L-leucine:NAD+ oxidoreductase (deaminating), EC 1.4.1.9
   H(+) + NADH(2-) + NH4(+) + 4-methyl-2-oxopentanoate ⇌ L-leucine zwitterion + H2O + NAD(+)  (intracellular)
   Genes: MI1_05780
   KEGG R01088

7. L-Leucine:2-oxoglutarate aminotransferase, EC 2.6.1.42, 2.6.1.6, 2.6.1.67
   4-methyl-2-oxopentanoate + L-glutamate ⇌ L-leucine zwitterion + 2-oxoglutarate  (intracellular)
   Genes: MI1_05780
   KEGG R01090

8. L-Valine:2-oxoglutarate aminotransferase, EC 2.6.1.42, 2.6.1.6
   3-methyl-2-oxobutanoate + L-glutamate ⇌ L-valine zwitterion + 2-oxoglutarate  (intracellular)
   Genes: MI1_05780
   KEGG R01214

9. L-Isoleucine:2-oxoglutarate aminotransferase, EC 2.6.1.42, 2.6.1.67
   2-oxoglutarate + L-isoleucine zwitterion ⇌ (S)-3-methyl-2-oxovalerate + L-glutamate  (intracellular)
   Genes: MI1_05780
   KEGG R02199

10. (R)-2,3-Dihydroxy-3-methylpentanoate hydro-lyase, EC 4.2.1.9
   H2O + (S)-3-methyl-2-oxovalerate ⇌ (2R,3R)-2,3-dihydroxy-3-methylpentanoate  (intracellular)
   Genes: MI1_08965
   KEGG R05070

11. (R)-2,3-Dihydroxy-3-methylpentanoate:NADP+ oxidoreductase (isomerizing), EC 1.1.1.86
   H(+) + (R)-3-hydroxy-3-methyl-2-oxopentanoate + NADPH ⇌ (2R,3R)-2,3-dihydroxy-3-methylpentanoate + NADP(+)  (intracellular)
   Genes: MI1_08550
   KEGG R05068

12. (R)-2,3-Dihydroxy-3-methylbutanoate:NADP+ oxidoreductase (isomerizing), EC 1.1.1.86
   H(+) + 3-hydroxy-3-methyl-2-oxobutanoate + NADPH ⇌ NADP(+) + 2,3-dihydroxy-3-methylbutanoate  (intracellular)
   Genes: MI1_08550
   KEGG R04440

13. 2,3-Dihydroxy-3-methylbutanoate hydro-lyase, EC 4.2.1.9
   2,3-dihydroxy-3-methylbutanoate ⇌ H2O + 3-methyl-2-oxobutanoate  (intracellular)
   Genes: MI1_08965
   KEGG R01209, R04441

14. acetyl-CoA:3-methyl-2-oxobutanoate C-acetyltransferase (thioester-hydrolysing, carboxymethyl-forming), EC 2.3.3.13, 4.1.3.12
   H2O + acetyl-CoA(4-) + 3-methyl-2-oxobutanoate ⇌ H(+) + CoA + (2S)-2-isopropylmalate(2-)  (intracellular)
   Genes: MI1_08925
   KEGG R01213

15. L-Valine:pyruvate aminotransferase, EC 2.6.1.66
   3-methyl-2-oxobutanoate + L-alanine zwitterion ⇌ L-valine zwitterion + pyruvate  (intracellular)
   Genes: MI1_05780
   KEGG R01215

16. pyruvate:2-oxobutanoate acetaldehydetransferase (decarboxylating), EC 2.2.1.6, 4.1.3.18
   H(+) + 2-oxobutanoate + pyruvate ⇌ (S)-2-hydroxy-2-ethyl-3-oxobutanoate + CO(2)  (intracellular)
   Genes: MI1_02320 or MI1_08555 or MI1_08560
   KEGG R08648

17. (S)-2-Aceto-2-hydroxybutanoate:NADP+ oxidoreductase (isomerizing), EC 1.1.1.86, 5.4.99.3
   (S)-2-hydroxy-2-ethyl-3-oxobutanoate ⇌ (R)-3-hydroxy-3-methyl-2-oxopentanoate  (intracellular)
   Genes: MI1_08550
   KEGG R05069

18. pyruvate:pyruvate acetaldehydetransferase (decarboxylating), EC 2.2.1.6, 4.1.3.18
   H(+) + 2 pyruvate ⇌ CO(2) + 2-acetyllactate  (intracellular)
   Genes: MI1_02320 or MI1_08555 or MI1_08560
   KEGG R00006, R00226

19. 2-Acetolactate methylmutase, EC 1.1.1.86, 5.4.99.3
   3-hydroxy-3-methyl-2-oxobutanoate ⇌ 2-acetyllactate  (intracellular)
   Genes: MI1_08550
   KEGG R03052, R05071

20. R01652, EC 1.1.1.85
   H(+) + (2S)-2-isopropyl-3-oxosuccinate(2-) ⇌ CO(2) + 4-methyl-2-oxopentanoate  (intracellular)
   Genes: MI1_08920
   KEGG R01652

21. L-Valine:NAD+ oxidoreductase(deaminating), EC 1.4.1.23, 1.4.1.9
   H(+) + NADH(2-) + NH4(+) + 3-methyl-2-oxobutanoate ⇌ L-valine zwitterion + H2O + NAD(+)  (intracellular)
   Genes: MI1_05780
   KEGG R01434

22. L-Isoleucine:NAD+ oxidoreductase(deaminating), EC 1.4.1.9
   H2O + L-isoleucine zwitterion + NAD(+) ⇌ H(+) + NADH(2-) + NH4(+) + (S)-3-methyl-2-oxovalerate  (intracellular)
   Genes: MI1_05780
   KEGG R02196

23. L-threonine ammonia-lyase (2-oxobutanoate-forming), EC 4.3.1.19
   NH4(+) + 2-oxobutanoate ⇌ L-threonine zwitterion  (intracellular)
   Genes: MI1_08545
   KEGG R00996

24. (R)-2-Methylmalate hydro-lyase, EC 4.2.1.35
   H2O + citraconate(2-) ⇌ D-citramalate(2-)  (intracellular)
   Genes: MI1_08910 or MI1_08915
   KEGG R03896